One subsystem of 193567.3 (emmamglass/PATHGENN), a genome-scale metabolic model of Streptococcus pyogenes SSI-1: 3 reactions and 4 genes.
The model file names no subsystems; reactions are grouped by the subsystem or pathway that their identifiers have in BiGG, VMH, KEGG or MetaCyc, so a group may be only a fragment of its pathway.
Identifiers like spg:SpyM3_1381 are KEGG genes, often of other species, which seem to stand in for this genome's matching genes.

- (R)-3-Hydroxybutanoate + NAD <=> NADH + H+ + Acetoacetate in the cytosol. 3-Hydroxybutanoate:Nad+ Oxidoreductase, Glyoxysome (EC 1.1.1.30), encoded by spg:SpyM3_1381 or spg:SpyM3_1382.
- Acetoacetate + Succinyl-CoA <=> Succinate + Acetoacetyl-CoA in the cytosol. Succinyl-Coa:Acetoacetate Coa-Transferase (EC 2.8.3.5), encoded by bfv:C628_06315.
- H2O + Acetyl-CoA + Acetoacetyl-CoA => CoA + H+ + HMG-CoA in the cytosol. Hydroxymethylglutaryl Coa Synthase, Mitochondrial (EC 2.3.3.10, 4.1.3.5), encoded by spg:SpyM3_0600.

Genes: spg:SpyM3_1381, spg:SpyM3_1382, spg:SpyM3_0600, bfv:C628_06315

Subsystem: Synthesis and degradation of ketone bodies